Cardiolipin Biosynthesis CL(18:1(9Z)/22:5(7Z,10Z,13Z,16Z,19Z)/20:2(11Z,14Z)/18:1(9Z)) (SMP0216170, PW217863)

Organism: Homo sapiens
Category: Metabolic

Summary:
Cardiolipin (CL) is an important component of the inner mitochondrial membrane where it constitutes about 20% of the total lipid composition. It is essential for the optimal function of numerous enzymes that are involved in mitochondrial energy metabolism (Wikipedia). Cardiolipin biosynthesis occurs mainly in the mitochondria, but there also exists an alternative synthesis route for CDP-diacylglycerol that takes place in the endoplasmic reticulum. This second route may supplement this pathway. All membrane-localized enzymes are coloured dark green in the image. First, dihydroxyacetone phosphate (or glycerone phosphate) from glycolysis is used by the cytosolic enzyme glycerol-3-phosphate dehydrogenase [NAD(+)] to synthesize sn-glycerol 3-phosphate. Second, the mitochondrial outer membrane enzyme glycerol-3-phosphate acyltransferase esterifies an acyl-group to the sn-1 position of sn-glycerol 3-phosphate to form 1-acyl-sn-glycerol 3-phosphate (lysophosphatidic acid or LPA). Third, the enzyme 1-acyl-sn-glycerol-3-phosphate acyltransferase converts LPA into phosphatidic acid (PA or 1,2-diacyl-sn-glycerol 3-phosphate) by esterifying an acyl-group to the sn-2 position of the glycerol backbone. PA is then transferred to the inner mitochondrial membrane to continue cardiolipin synthesis. Fourth, magnesium-dependent phosphatidate cytidylyltransferase catalyzes the conversion of PA into CDP-diacylglycerol. Fifth, CDP-diacylglycerol--glycerol-3-phosphate 3-phosphatidyltransferase synthesizes phosphatidylglycerophosphate (PGP). Sixth, phosphatidylglycerophosphatase and protein-tyrosine phosphatase dephosphorylates PGP to form phosphatidylglycerol (PG). Last, cardiolipin synthase catalyzes the synthesis of cardiolipin by transferring a phosphatidyl group from a second CDP-diacylglycerol to PG. It requires a divalent metal cation cofactor.

Reactions among these elements:
1. Dihydroxyacetone phosphate + NADH => Glycerol 3-phosphate + NAD; catalyst: Glycerol-3-phosphate dehydrogenase [NAD(+)], cytoplasmic (GPD1)
2. Oleoyl-CoA + Glycerol 3-phosphate => Coenzyme A + LysoPA(18:1(9Z)/0:0); catalyst: Glycerol-3-phosphate acyltransferase (GPAM), glycerol-3-phosphate acyltransferase
3. LysoPA(18:1(9Z)/0:0) + Clupanodonoyl-CoA => PA(18:1(9Z)/22:5(7Z,10Z,13Z,16Z,19Z)) + Coenzyme A; catalyst: 1-Acyl-sn-glycerol-3-phosphate acyltransferase epsilon (AGPAT5)
4. Cytidine triphosphate + PA(18:1(9Z)/22:5(7Z,10Z,13Z,16Z,19Z)) => Pyrophosphate + CDP-DG(18:1(9Z)/22:5(7Z,10Z,13Z,16Z,19Z)); catalyst: Phosphatidate cytidylyltransferase 2 (CDS2)
5. CDP-DG(18:1(9Z)/22:5(7Z,10Z,13Z,16Z,19Z)) + Glycerol 3-phosphate => PGP(18:1(9Z)/22:5(7Z,10Z,13Z,16Z,19Z)) + Cytidine monophosphate; catalyst: CDP-diacylglycerol--glycerol-3-phosphate 3-phosphatidyltransferase, mitochondrial (PGS1)

Proteins:
Glycerol-3-phosphate dehydrogenase [NAD(+)], cytoplasmic (GPD1, P21695); 1-Acyl-sn-glycerol-3-phosphate acyltransferase epsilon (AGPAT5, Q9NUQ2); Phosphatidate cytidylyltransferase 2 (CDS2, O95674); CDP-diacylglycerol--glycerol-3-phosphate 3-phosphatidyltransferase, mitochondrial (PGS1, Q32NB8); Phosphatidylglycerophosphatase and protein-tyrosine phosphatase 1 (PTPMT1, Q8WUK0); Cardiolipin synthase (CRLS1, Q9UJA2); Glycerol-3-phosphate acyltransferase

Genes in the diagram:
GPAM

Metabolites:
CDP-DG(18:1(9Z)/22:5(7Z,10Z,13Z,16Z,19Z)); Clupanodonoyl-CoA; Coenzyme A; Cytidine monophosphate; Cytidine triphosphate; Dihydroxyacetone phosphate; Glycerol 3-phosphate; Hydrogen Ion; LysoPA(18:1(9Z)/0:0); NAD; NADH; Oleoyl-CoA; PA(18:1(9Z)/22:5(7Z,10Z,13Z,16Z,19Z)); PG(16:0/16:0); PGP(18:1(9Z)/22:5(7Z,10Z,13Z,16Z,19Z)); Phosphate; Pyrophosphate; Water

References:
PMID 16678169, PMID 21173190, PMID 22409430, PMID 18238778, PMID 16460752, PMID 24549054, PMID 7772607, PMID 14702039, PMID 17974005